Reactions with no subsystem in Komagataella phaffii GS115 (part 16 of 129)
Subsystem of modelPP_PHO (edkerk/pcSecYeastSpecies), a genome-scale metabolic model of Komagataella phaffii GS115. It holds 18092 reactions and 849 genes.

2626. PAS chr1-1 0220 OG M1 M9 cycle accumulation sec acc kar2p complex (PAS_chr1-1_0220_cycle_accumulation_sec_acc_Kar2p_complex)
   410 ATP + 410 H2O + PAS_chr1-1_0220_OG_M1_M9_misf2 => 410 ADP + 410 Phosphate + 410 H+ + PAS_chr1-1_0220_OG_M1_M9_misfolding_acc  (endoplasmic reticulum)

2627. PAS_chr1-1_0287_ERNG_NG_OSTC_complex ER N-glycosylation (PAS_chr1-1_0287_ERNG_NG_sec_OSTC_complex)
   2 (Glc)3(GlcNAc)2(Man)9(PP-Dol)1 + PAS_chr1-1_0287 => 2 Dolichyl phosphate + PAS_chr1-1_0287_G3M9  (endoplasmic reticulum)

2628. PAS_chr1-1_0287_ERNG_FLI_NG_Cwh41p_complex ER Glycan trimming I (PAS_chr1-1_0287_ERNG_FLI_NG_sec_Cwh41p_complex)
   2 H2O + PAS_chr1-1_0287_G3M9 => 2 D-Glucose + PAS_chr1-1_0287_G2M9  (endoplasmic reticulum)

2629. PAS_chr1-1_0287_ERNG_FLII_NG_Rot2p_complex ER Glycan trimming II (PAS_chr1-1_0287_ERNG_FLII_NG_sec_Rot2p_complex)
   2 H2O + PAS_chr1-1_0287_G2M9 => 2 D-Glucose + PAS_chr1-1_0287_G1M9  (endoplasmic reticulum)

2630. PAS_chr1-1_0287_ERNG_FLIII_NG_Rot2p_complex ER Glycan trimming III (PAS_chr1-1_0287_ERNG_FLIII_NG_sec_Rot2p_complex)
   2 H2O + PAS_chr1-1_0287_G1M9 => 2 D-Glucose + PAS_chr1-1_0287_M9  (endoplasmic reticulum)

2631. PAS_chr1-1_0287_ERNG_FLIV_NG_Mns1p_complex ER demanosylation I (PAS_chr1-1_0287_ERNG_FLIV_NG_sec_Mns1p_complex)
   2 H2O + PAS_chr1-1_0287_M9 => 2 D-Mannose + PAS_chr1-1_0287_M8  (endoplasmic reticulum)

2632. PAS_chr1-1_0287_M8_COPII_TransM_ERGL1B_sec_Sec12p_Sar1p_Sec23p_Sec24p_Bet1p_Bos1p_complex Pre budding complex forming for soluble proteins (PAS_chr1-1_0287_COPII_TransM_ERGL1B_sec_Sec12p_Sar1p_Sec23p_Sec24p_Bet1p_Bos1p_complex)
   H2O + GTP + PAS_chr1-1_0287_M8 => Phosphate + H+ + GDP + PAS_chr1-1_0287_M8_COP_coated  (endoplasmic reticulum)

2633. PAS_chr1-1_0287_M8_COPII_TransM_ERGL1B_sec_Sec12p_Sar1p_Shl23p_Lst1p_Bet1p_Bos1p_complex Pre budding complex forming for soluble proteins (PAS_chr1-1_0287_COPII_TransM_ERGL1B_sec_Sec12p_Sar1p_Shl23p_Lst1p_Bet1p_Bos1p_complex)
   H2O + GTP + PAS_chr1-1_0287_M8 => Phosphate + H+ + GDP + PAS_chr1-1_0287_M8_COP_coated  (endoplasmic reticulum)

2634. PAS chr1-1 0287 M9 ERAD misfold sec Kar2p complex (PAS_chr1-1_0287_misfold_ERAD_sec_Kar2p_complex)
   13 ATP + 13 H2O + PAS_chr1-1_0287_M9 => 13 ADP + 13 Phosphate + 13 H+ + PAS_chr1-1_0287_M9_misf  (endoplasmic reticulum)

2635. PAS chr1-1 0287 M9 ERAD2B (PAS_chr1-1_0287_ERAD2B)
   PAS_chr1-1_0287_M9_misf => PAS_chr1-1_0287_M9_misf_G1  (endoplasmic reticulum)

2636. PAS_chr1-1_0287_M9_ER demanosylation_s_ERAD3A_sec_Mns1p_complex (PAS_chr1-1_0287_ERAD3A_sec_Mns1p_complex)
   2 H2O + PAS_chr1-1_0287_M9_misf_G1 => 2 D-Mannose + PAS_chr1-1_0287_M9_misf_G2  (endoplasmic reticulum)

2637. PAS_chr1-1_0287_M9_ERNG_FL_NG_Htm1p_Pdi1P complex ER demanosylation (PAS_chr1-1_0287_ERAD4A_sec_Mnl1p_Pdi1p_complex)
   2 H2O + PAS_chr1-1_0287_M9_misf_G2 => 2 D-Mannose + PAS_chr1-1_0287_M9_misf_G3  (endoplasmic reticulum)

2638. PAS chr1-1 0287 M9 GPImisfoldII (PAS_chr1-1_0287_ERAD5B)
   PAS_chr1-1_0287_M9_misf_G3 => PAS_chr1-1_0287_M9_misf_G4  (endoplasmic reticulum)

2639. PAS_chr1-1_0287_M9_Survaliancecplx formation of misfoled protein_Yos9p_Hrd3p_Hrd1p_Usa1p_Der1p (PAS_chr1-1_0287_ERADL_sec_Ubc6p_Ubc7p_Yos9p_Hrd1p_Hrd3p_Der1p_Usa1p_complex)
   PAS_chr1-1_0287_M9_misf_G4 => PAS_chr1-1_0287_M9_misf_G5  (endoplasmic reticulum)

2640. PAS chr1-1 0287 M9 cycle accumulation (PAS_chr1-1_0287_cycle_accumulation)
   PAS_chr1-1_0287_M9_misf => PAS_chr1-1_0287_M9_misf2  (endoplasmic reticulum)

2641. PAS chr1-1 0287 M9 cycle accumulation sec acc kar2p complex (PAS_chr1-1_0287_cycle_accumulation_sec_acc_Kar2p_complex)
   130 ATP + 130 H2O + PAS_chr1-1_0287_M9_misf2 => 130 ADP + 130 Phosphate + 130 H+ + PAS_chr1-1_0287_M9_misfolding_acc  (endoplasmic reticulum)

2642. PAS_chr1-1_0341_ERNG_NG_OSTC_complex ER N-glycosylation (PAS_chr1-1_0341_ERNG_NG_sec_OSTC_complex)
   (Glc)3(GlcNAc)2(Man)9(PP-Dol)1 + PAS_chr1-1_0341 => Dolichyl phosphate + PAS_chr1-1_0341_G3M9  (endoplasmic reticulum)

2643. PAS_chr1-1_0341_ERNG_FLI_NG_Cwh41p_complex ER Glycan trimming I (PAS_chr1-1_0341_ERNG_FLI_NG_sec_Cwh41p_complex)
   H2O + PAS_chr1-1_0341_G3M9 => D-Glucose + PAS_chr1-1_0341_G2M9  (endoplasmic reticulum)

2644. PAS_chr1-1_0341_ERNG_FLII_NG_Rot2p_complex ER Glycan trimming II (PAS_chr1-1_0341_ERNG_FLII_NG_sec_Rot2p_complex)
   H2O + PAS_chr1-1_0341_G2M9 => D-Glucose + PAS_chr1-1_0341_G1M9  (endoplasmic reticulum)

2645. PAS_chr1-1_0341_ERNG_FLIII_NG_Rot2p_complex ER Glycan trimming III (PAS_chr1-1_0341_ERNG_FLIII_NG_sec_Rot2p_complex)
   H2O + PAS_chr1-1_0341_G1M9 => D-Glucose + PAS_chr1-1_0341_M9  (endoplasmic reticulum)

2646. PAS_chr1-1_0341_ERNG_FLIV_NG_Mns1p_complex ER demanosylation I (PAS_chr1-1_0341_ERNG_FLIV_NG_sec_Mns1p_complex)
   H2O + PAS_chr1-1_0341_M9 => D-Mannose + PAS_chr1-1_0341_M8  (endoplasmic reticulum)

2647. PAS_chr1-1_0341_M8_COPII_TransM_ERGL1B_sec_Sec12p_Sar1p_Sec23p_Sec24p_Bet1p_Bos1p_complex Pre budding complex forming for soluble proteins (PAS_chr1-1_0341_COPII_TransM_ERGL1B_sec_Sec12p_Sar1p_Sec23p_Sec24p_Bet1p_Bos1p_complex)
   H2O + GTP + PAS_chr1-1_0341_M8 => Phosphate + H+ + GDP + PAS_chr1-1_0341_M8_COP_coated  (endoplasmic reticulum)

2648. PAS_chr1-1_0341_M8_COPII_TransM_ERGL1B_sec_Sec12p_Sar1p_Shl23p_Lst1p_Bet1p_Bos1p_complex Pre budding complex forming for soluble proteins (PAS_chr1-1_0341_COPII_TransM_ERGL1B_sec_Sec12p_Sar1p_Shl23p_Lst1p_Bet1p_Bos1p_complex)
   H2O + GTP + PAS_chr1-1_0341_M8 => Phosphate + H+ + GDP + PAS_chr1-1_0341_M8_COP_coated  (endoplasmic reticulum)

2649. PAS chr1-1 0341 M9 ERAD misfold sec Kar2p complex (PAS_chr1-1_0341_misfold_ERAD_sec_Kar2p_complex)
   13 ATP + 13 H2O + PAS_chr1-1_0341_M9 => 13 ADP + 13 Phosphate + 13 H+ + PAS_chr1-1_0341_M9_misf  (endoplasmic reticulum)

2650. PAS chr1-1 0341 M9 ERAD2B (PAS_chr1-1_0341_ERAD2B)
   PAS_chr1-1_0341_M9_misf => PAS_chr1-1_0341_M9_misf_G1  (endoplasmic reticulum)

2651. PAS_chr1-1_0341_M9_ER demanosylation_s_ERAD3A_sec_Mns1p_complex (PAS_chr1-1_0341_ERAD3A_sec_Mns1p_complex)
   H2O + PAS_chr1-1_0341_M9_misf_G1 => D-Mannose + PAS_chr1-1_0341_M9_misf_G2  (endoplasmic reticulum)

2652. PAS_chr1-1_0341_M9_ERNG_FL_NG_Htm1p_Pdi1P complex ER demanosylation (PAS_chr1-1_0341_ERAD4A_sec_Mnl1p_Pdi1p_complex)
   H2O + PAS_chr1-1_0341_M9_misf_G2 => D-Mannose + PAS_chr1-1_0341_M9_misf_G3  (endoplasmic reticulum)

2653. PAS chr1-1 0341 M9 GPImisfoldII (PAS_chr1-1_0341_ERAD5B)
   PAS_chr1-1_0341_M9_misf_G3 => PAS_chr1-1_0341_M9_misf_G4  (endoplasmic reticulum)

2654. PAS_chr1-1_0341_M9_Survaliancecplx formation of misfoled protein_Yos9p_Hrd3p_Hrd1p_Usa1p_Der1p (PAS_chr1-1_0341_ERADL_sec_Ubc6p_Ubc7p_Yos9p_Hrd1p_Hrd3p_Der1p_Usa1p_complex)
   PAS_chr1-1_0341_M9_misf_G4 => PAS_chr1-1_0341_M9_misf_G5  (endoplasmic reticulum)

2655. PAS chr1-1 0341 M9 cycle accumulation (PAS_chr1-1_0341_cycle_accumulation)
   PAS_chr1-1_0341_M9_misf => PAS_chr1-1_0341_M9_misf2  (endoplasmic reticulum)

2656. PAS chr1-1 0341 M9 cycle accumulation sec acc kar2p complex (PAS_chr1-1_0341_cycle_accumulation_sec_acc_Kar2p_complex)
   130 ATP + 130 H2O + PAS_chr1-1_0341_M9_misf2 => 130 ADP + 130 Phosphate + 130 H+ + PAS_chr1-1_0341_M9_misfolding_acc  (endoplasmic reticulum)

2657. PAS_chr1-1_0395_ERNG_NG_OSTC_complex ER N-glycosylation (PAS_chr1-1_0395_ERNG_NG_sec_OSTC_complex)
   (Glc)3(GlcNAc)2(Man)9(PP-Dol)1 + PAS_chr1-1_0395 => Dolichyl phosphate + PAS_chr1-1_0395_G3M9  (endoplasmic reticulum)

2658. PAS_chr1-1_0395_ERNG_FLI_NG_Cwh41p_complex ER Glycan trimming I (PAS_chr1-1_0395_ERNG_FLI_NG_sec_Cwh41p_complex)
   H2O + PAS_chr1-1_0395_G3M9 => D-Glucose + PAS_chr1-1_0395_G2M9  (endoplasmic reticulum)

2659. PAS_chr1-1_0395_ERNG_FLII_NG_Rot2p_complex ER Glycan trimming II (PAS_chr1-1_0395_ERNG_FLII_NG_sec_Rot2p_complex)
   H2O + PAS_chr1-1_0395_G2M9 => D-Glucose + PAS_chr1-1_0395_G1M9  (endoplasmic reticulum)

2660. PAS_chr1-1_0395_ERNG_FLIII_NG_Rot2p_complex ER Glycan trimming III (PAS_chr1-1_0395_ERNG_FLIII_NG_sec_Rot2p_complex)
   H2O + PAS_chr1-1_0395_G1M9 => D-Glucose + PAS_chr1-1_0395_M9  (endoplasmic reticulum)

2661. PAS_chr1-1_0395_ERNG_FLIV_NG_Mns1p_complex ER demanosylation I (PAS_chr1-1_0395_ERNG_FLIV_NG_sec_Mns1p_complex)
   H2O + PAS_chr1-1_0395_M9 => D-Mannose + PAS_chr1-1_0395_M8  (endoplasmic reticulum)

2662. PAS_chr1-1_0395_M8_COPII_TransM_ERGL1B_sec_Sec12p_Sar1p_Sec23p_Sec24p_Bet1p_Bos1p_complex Pre budding complex forming for soluble proteins (PAS_chr1-1_0395_COPII_TransM_ERGL1B_sec_Sec12p_Sar1p_Sec23p_Sec24p_Bet1p_Bos1p_complex)
   H2O + GTP + PAS_chr1-1_0395_M8 => Phosphate + H+ + GDP + PAS_chr1-1_0395_M8_COP_coated  (endoplasmic reticulum)

2663. PAS_chr1-1_0395_M8_COPII_TransM_ERGL1B_sec_Sec12p_Sar1p_Shl23p_Lst1p_Bet1p_Bos1p_complex Pre budding complex forming for soluble proteins (PAS_chr1-1_0395_COPII_TransM_ERGL1B_sec_Sec12p_Sar1p_Shl23p_Lst1p_Bet1p_Bos1p_complex)
   H2O + GTP + PAS_chr1-1_0395_M8 => Phosphate + H+ + GDP + PAS_chr1-1_0395_M8_COP_coated  (endoplasmic reticulum)

2664. PAS chr1-1 0395 M9 ERAD misfold sec Kar2p complex (PAS_chr1-1_0395_misfold_ERAD_sec_Kar2p_complex)
   16 ATP + 16 H2O + PAS_chr1-1_0395_M9 => 16 ADP + 16 Phosphate + 16 H+ + PAS_chr1-1_0395_M9_misf  (endoplasmic reticulum)

2665. PAS chr1-1 0395 M9 ERAD2B (PAS_chr1-1_0395_ERAD2B)
   PAS_chr1-1_0395_M9_misf => PAS_chr1-1_0395_M9_misf_G1  (endoplasmic reticulum)

2666. PAS_chr1-1_0395_M9_ER demanosylation_s_ERAD3A_sec_Mns1p_complex (PAS_chr1-1_0395_ERAD3A_sec_Mns1p_complex)
   H2O + PAS_chr1-1_0395_M9_misf_G1 => D-Mannose + PAS_chr1-1_0395_M9_misf_G2  (endoplasmic reticulum)

2667. PAS_chr1-1_0395_M9_ERNG_FL_NG_Htm1p_Pdi1P complex ER demanosylation (PAS_chr1-1_0395_ERAD4A_sec_Mnl1p_Pdi1p_complex)
   H2O + PAS_chr1-1_0395_M9_misf_G2 => D-Mannose + PAS_chr1-1_0395_M9_misf_G3  (endoplasmic reticulum)

2668. PAS chr1-1 0395 M9 GPImisfoldII (PAS_chr1-1_0395_ERAD5B)
   PAS_chr1-1_0395_M9_misf_G3 => PAS_chr1-1_0395_M9_misf_G4  (endoplasmic reticulum)

2669. PAS_chr1-1_0395_M9_Survaliancecplx formation of misfoled protein_Yos9p_Hrd3p_Hrd1p_Usa1p_Der1p (PAS_chr1-1_0395_ERADL_sec_Ubc6p_Ubc7p_Yos9p_Hrd1p_Hrd3p_Der1p_Usa1p_complex)
   PAS_chr1-1_0395_M9_misf_G4 => PAS_chr1-1_0395_M9_misf_G5  (endoplasmic reticulum)

2670. PAS chr1-1 0395 M9 cycle accumulation (PAS_chr1-1_0395_cycle_accumulation)
   PAS_chr1-1_0395_M9_misf => PAS_chr1-1_0395_M9_misf2  (endoplasmic reticulum)

2671. PAS chr1-1 0395 M9 cycle accumulation sec acc kar2p complex (PAS_chr1-1_0395_cycle_accumulation_sec_acc_Kar2p_complex)
   160 ATP + 160 H2O + PAS_chr1-1_0395_M9_misf2 => 160 ADP + 160 Phosphate + 160 H+ + PAS_chr1-1_0395_M9_misfolding_acc  (endoplasmic reticulum)

2672. PAS_chr1-1_0418_ERNG_NG_OSTC_complex ER N-glycosylation (PAS_chr1-1_0418_ERNG_NG_sec_OSTC_complex)
   (Glc)3(GlcNAc)2(Man)9(PP-Dol)1 + PAS_chr1-1_0418 => Dolichyl phosphate + PAS_chr1-1_0418_G3M9  (endoplasmic reticulum)

2673. PAS_chr1-1_0418_ERNG_FLI_NG_Cwh41p_complex ER Glycan trimming I (PAS_chr1-1_0418_ERNG_FLI_NG_sec_Cwh41p_complex)
   H2O + PAS_chr1-1_0418_G3M9 => D-Glucose + PAS_chr1-1_0418_G2M9  (endoplasmic reticulum)

2674. PAS_chr1-1_0418_ERNG_FLII_NG_Rot2p_complex ER Glycan trimming II (PAS_chr1-1_0418_ERNG_FLII_NG_sec_Rot2p_complex)
   H2O + PAS_chr1-1_0418_G2M9 => D-Glucose + PAS_chr1-1_0418_G1M9  (endoplasmic reticulum)

2675. PAS_chr1-1_0418_ERNG_FLIII_NG_Rot2p_complex ER Glycan trimming III (PAS_chr1-1_0418_ERNG_FLIII_NG_sec_Rot2p_complex)
   H2O + PAS_chr1-1_0418_G1M9 => D-Glucose + PAS_chr1-1_0418_M9  (endoplasmic reticulum)

2676. PAS_chr1-1_0418_ERNG_FLIV_NG_Mns1p_complex ER demanosylation I (PAS_chr1-1_0418_ERNG_FLIV_NG_sec_Mns1p_complex)
   H2O + PAS_chr1-1_0418_M9 => D-Mannose + PAS_chr1-1_0418_M8  (endoplasmic reticulum)

2677. PAS_chr1-1_0418_M8_COPII_TransM_ERGL1B_sec_Sec12p_Sar1p_Sec23p_Sec24p_Bet1p_Bos1p_complex Pre budding complex forming for soluble proteins (PAS_chr1-1_0418_COPII_TransM_ERGL1B_sec_Sec12p_Sar1p_Sec23p_Sec24p_Bet1p_Bos1p_complex)
   H2O + GTP + PAS_chr1-1_0418_M8 => Phosphate + H+ + GDP + PAS_chr1-1_0418_M8_COP_coated  (endoplasmic reticulum)

2678. PAS_chr1-1_0418_M8_COPII_TransM_ERGL1B_sec_Sec12p_Sar1p_Shl23p_Lst1p_Bet1p_Bos1p_complex Pre budding complex forming for soluble proteins (PAS_chr1-1_0418_COPII_TransM_ERGL1B_sec_Sec12p_Sar1p_Shl23p_Lst1p_Bet1p_Bos1p_complex)
   H2O + GTP + PAS_chr1-1_0418_M8 => Phosphate + H+ + GDP + PAS_chr1-1_0418_M8_COP_coated  (endoplasmic reticulum)

2679. PAS chr1-1 0418 M9 ERAD misfold sec Kar2p complex (PAS_chr1-1_0418_misfold_ERAD_sec_Kar2p_complex)
   7 ATP + 7 H2O + PAS_chr1-1_0418_M9 => 7 ADP + 7 Phosphate + 7 H+ + PAS_chr1-1_0418_M9_misf  (endoplasmic reticulum)

2680. PAS chr1-1 0418 M9 ERAD2B (PAS_chr1-1_0418_ERAD2B)
   PAS_chr1-1_0418_M9_misf => PAS_chr1-1_0418_M9_misf_G1  (endoplasmic reticulum)

2681. PAS_chr1-1_0418_M9_ER demanosylation_s_ERAD3A_sec_Mns1p_complex (PAS_chr1-1_0418_ERAD3A_sec_Mns1p_complex)
   H2O + PAS_chr1-1_0418_M9_misf_G1 => D-Mannose + PAS_chr1-1_0418_M9_misf_G2  (endoplasmic reticulum)

2682. PAS_chr1-1_0418_M9_ERNG_FL_NG_Htm1p_Pdi1P complex ER demanosylation (PAS_chr1-1_0418_ERAD4A_sec_Mnl1p_Pdi1p_complex)
   H2O + PAS_chr1-1_0418_M9_misf_G2 => D-Mannose + PAS_chr1-1_0418_M9_misf_G3  (endoplasmic reticulum)

2683. PAS chr1-1 0418 M9 GPImisfoldII (PAS_chr1-1_0418_ERAD5B)
   PAS_chr1-1_0418_M9_misf_G3 => PAS_chr1-1_0418_M9_misf_G4  (endoplasmic reticulum)

2684. PAS_chr1-1_0418_M9_Survaliancecplx formation of misfoled protein_Yos9p_Hrd3p_Hrd1p_Usa1p_Der1p (PAS_chr1-1_0418_ERADL_sec_Ubc6p_Ubc7p_Yos9p_Hrd1p_Hrd3p_Der1p_Usa1p_complex)
   PAS_chr1-1_0418_M9_misf_G4 => PAS_chr1-1_0418_M9_misf_G5  (endoplasmic reticulum)

2685. PAS chr1-1 0418 M9 cycle accumulation (PAS_chr1-1_0418_cycle_accumulation)
   PAS_chr1-1_0418_M9_misf => PAS_chr1-1_0418_M9_misf2  (endoplasmic reticulum)

2686. PAS chr1-1 0418 M9 cycle accumulation sec acc kar2p complex (PAS_chr1-1_0418_cycle_accumulation_sec_acc_Kar2p_complex)
   70 ATP + 70 H2O + PAS_chr1-1_0418_M9_misf2 => 70 ADP + 70 Phosphate + 70 H+ + PAS_chr1-1_0418_M9_misfolding_acc  (endoplasmic reticulum)

2687. PAS_chr1-1_0420_ERNG_NG_OSTC_complex ER N-glycosylation (PAS_chr1-1_0420_ERNG_NG_sec_OSTC_complex)
   (Glc)3(GlcNAc)2(Man)9(PP-Dol)1 + PAS_chr1-1_0420 => Dolichyl phosphate + PAS_chr1-1_0420_G3M9  (endoplasmic reticulum)

2688. PAS_chr1-1_0420_ERNG_FLI_NG_Cwh41p_complex ER Glycan trimming I (PAS_chr1-1_0420_ERNG_FLI_NG_sec_Cwh41p_complex)
   H2O + PAS_chr1-1_0420_G3M9 => D-Glucose + PAS_chr1-1_0420_G2M9  (endoplasmic reticulum)

2689. PAS_chr1-1_0420_ERNG_FLII_NG_Rot2p_complex ER Glycan trimming II (PAS_chr1-1_0420_ERNG_FLII_NG_sec_Rot2p_complex)
   H2O + PAS_chr1-1_0420_G2M9 => D-Glucose + PAS_chr1-1_0420_G1M9  (endoplasmic reticulum)

2690. PAS_chr1-1_0420_ERNG_FLIII_NG_Rot2p_complex ER Glycan trimming III (PAS_chr1-1_0420_ERNG_FLIII_NG_sec_Rot2p_complex)
   H2O + PAS_chr1-1_0420_G1M9 => D-Glucose + PAS_chr1-1_0420_M9  (endoplasmic reticulum)

2691. PAS_chr1-1_0420_ERNG_FLIV_NG_Mns1p_complex ER demanosylation I (PAS_chr1-1_0420_ERNG_FLIV_NG_sec_Mns1p_complex)
   H2O + PAS_chr1-1_0420_M9 => D-Mannose + PAS_chr1-1_0420_M8  (endoplasmic reticulum)

2692. PAS_chr1-1_0420_M8_COPII_TransM_ERGL1B_sec_Sec12p_Sar1p_Sec23p_Sec24p_Bet1p_Bos1p_complex Pre budding complex forming for soluble proteins (PAS_chr1-1_0420_COPII_TransM_ERGL1B_sec_Sec12p_Sar1p_Sec23p_Sec24p_Bet1p_Bos1p_complex)
   H2O + GTP + PAS_chr1-1_0420_M8 => Phosphate + H+ + GDP + PAS_chr1-1_0420_M8_COP_coated  (endoplasmic reticulum)

2693. PAS_chr1-1_0420_M8_COPII_TransM_ERGL1B_sec_Sec12p_Sar1p_Shl23p_Lst1p_Bet1p_Bos1p_complex Pre budding complex forming for soluble proteins (PAS_chr1-1_0420_COPII_TransM_ERGL1B_sec_Sec12p_Sar1p_Shl23p_Lst1p_Bet1p_Bos1p_complex)
   H2O + GTP + PAS_chr1-1_0420_M8 => Phosphate + H+ + GDP + PAS_chr1-1_0420_M8_COP_coated  (endoplasmic reticulum)

2694. PAS chr1-1 0420 M9 ERAD misfold sec Kar2p complex (PAS_chr1-1_0420_misfold_ERAD_sec_Kar2p_complex)
   7 ATP + 7 H2O + PAS_chr1-1_0420_M9 => 7 ADP + 7 Phosphate + 7 H+ + PAS_chr1-1_0420_M9_misf  (endoplasmic reticulum)

2695. PAS chr1-1 0420 M9 ERAD2B (PAS_chr1-1_0420_ERAD2B)
   PAS_chr1-1_0420_M9_misf => PAS_chr1-1_0420_M9_misf_G1  (endoplasmic reticulum)

2696. PAS_chr1-1_0420_M9_ER demanosylation_s_ERAD3A_sec_Mns1p_complex (PAS_chr1-1_0420_ERAD3A_sec_Mns1p_complex)
   H2O + PAS_chr1-1_0420_M9_misf_G1 => D-Mannose + PAS_chr1-1_0420_M9_misf_G2  (endoplasmic reticulum)

2697. PAS_chr1-1_0420_M9_ERNG_FL_NG_Htm1p_Pdi1P complex ER demanosylation (PAS_chr1-1_0420_ERAD4A_sec_Mnl1p_Pdi1p_complex)
   H2O + PAS_chr1-1_0420_M9_misf_G2 => D-Mannose + PAS_chr1-1_0420_M9_misf_G3  (endoplasmic reticulum)

2698. PAS chr1-1 0420 M9 GPImisfoldII (PAS_chr1-1_0420_ERAD5B)
   PAS_chr1-1_0420_M9_misf_G3 => PAS_chr1-1_0420_M9_misf_G4  (endoplasmic reticulum)

2699. PAS chr1-1 0420 M9 sec Ubc6p Ubc7p Hrd1p Hrd3p Der1p complex (PAS_chr1-1_0420_ERADM_sec_Ubc6p_Ubc7p_Hrd1p_Hrd3p_Der1p_complex)
   PAS_chr1-1_0420_M9_misf_G4 => PAS_chr1-1_0420_M9_misf_G5  (endoplasmic reticulum)

2700. PAS chr1-1 0420 M9 ERADM2 sec Ubc6p Ubc7p Doa10p complex (PAS_chr1-1_0420_ERADM2_sec_Ubc6p_Ubc7p_Doa10p_complex)
   PAS_chr1-1_0420_M9_misf_G4 => PAS_chr1-1_0420_M9_misf_G5  (endoplasmic reticulum)

2701. PAS chr1-1 0420 M9 cycle accumulation (PAS_chr1-1_0420_cycle_accumulation)
   PAS_chr1-1_0420_M9_misf => PAS_chr1-1_0420_M9_misf2  (endoplasmic reticulum)

2702. PAS chr1-1 0420 M9 cycle accumulation sec acc kar2p complex (PAS_chr1-1_0420_cycle_accumulation_sec_acc_Kar2p_complex)
   70 ATP + 70 H2O + PAS_chr1-1_0420_M9_misf2 => 70 ADP + 70 Phosphate + 70 H+ + PAS_chr1-1_0420_M9_misfolding_acc  (endoplasmic reticulum)

2703. PAS_chr1-1_0428_ERNG_NG_OSTC_complex ER N-glycosylation (PAS_chr1-1_0428_ERNG_NG_sec_OSTC_complex)
   2 (Glc)3(GlcNAc)2(Man)9(PP-Dol)1 + PAS_chr1-1_0428 => 2 Dolichyl phosphate + PAS_chr1-1_0428_G3M9  (endoplasmic reticulum)

2704. PAS_chr1-1_0428_ERNG_FLI_NG_Cwh41p_complex ER Glycan trimming I (PAS_chr1-1_0428_ERNG_FLI_NG_sec_Cwh41p_complex)
   2 H2O + PAS_chr1-1_0428_G3M9 => 2 D-Glucose + PAS_chr1-1_0428_G2M9  (endoplasmic reticulum)

2705. PAS_chr1-1_0428_ERNG_FLII_NG_Rot2p_complex ER Glycan trimming II (PAS_chr1-1_0428_ERNG_FLII_NG_sec_Rot2p_complex)
   2 H2O + PAS_chr1-1_0428_G2M9 => 2 D-Glucose + PAS_chr1-1_0428_G1M9  (endoplasmic reticulum)

2706. PAS_chr1-1_0428_ERNG_FLIII_NG_Rot2p_complex ER Glycan trimming III (PAS_chr1-1_0428_ERNG_FLIII_NG_sec_Rot2p_complex)
   2 H2O + PAS_chr1-1_0428_G1M9 => 2 D-Glucose + PAS_chr1-1_0428_M9  (endoplasmic reticulum)

2707. PAS_chr1-1_0428_ERNG_FLIV_NG_Mns1p_complex ER demanosylation I (PAS_chr1-1_0428_ERNG_FLIV_NG_sec_Mns1p_complex)
   2 H2O + PAS_chr1-1_0428_M9 => 2 D-Mannose + PAS_chr1-1_0428_M8  (endoplasmic reticulum)

2708. PAS_chr1-1_0428_M8_COPII_TransM_ERGL1B_sec_Sec12p_Sar1p_Sec23p_Sec24p_Bet1p_Bos1p_complex Pre budding complex forming for soluble proteins (PAS_chr1-1_0428_COPII_TransM_ERGL1B_sec_Sec12p_Sar1p_Sec23p_Sec24p_Bet1p_Bos1p_complex)
   H2O + GTP + PAS_chr1-1_0428_M8 => Phosphate + H+ + GDP + PAS_chr1-1_0428_M8_COP_coated  (endoplasmic reticulum)

2709. PAS_chr1-1_0428_M8_COPII_TransM_ERGL1B_sec_Sec12p_Sar1p_Shl23p_Lst1p_Bet1p_Bos1p_complex Pre budding complex forming for soluble proteins (PAS_chr1-1_0428_COPII_TransM_ERGL1B_sec_Sec12p_Sar1p_Shl23p_Lst1p_Bet1p_Bos1p_complex)
   H2O + GTP + PAS_chr1-1_0428_M8 => Phosphate + H+ + GDP + PAS_chr1-1_0428_M8_COP_coated  (endoplasmic reticulum)

2710. PAS chr1-1 0428 M9 ERAD misfold sec Kar2p complex (PAS_chr1-1_0428_misfold_ERAD_sec_Kar2p_complex)
   27 ATP + 27 H2O + PAS_chr1-1_0428_M9 => 27 ADP + 27 Phosphate + 27 H+ + PAS_chr1-1_0428_M9_misf  (endoplasmic reticulum)

2711. PAS chr1-1 0428 M9 ERAD2B (PAS_chr1-1_0428_ERAD2B)
   PAS_chr1-1_0428_M9_misf => PAS_chr1-1_0428_M9_misf_G1  (endoplasmic reticulum)

2712. PAS_chr1-1_0428_M9_ER demanosylation_s_ERAD3A_sec_Mns1p_complex (PAS_chr1-1_0428_ERAD3A_sec_Mns1p_complex)
   2 H2O + PAS_chr1-1_0428_M9_misf_G1 => 2 D-Mannose + PAS_chr1-1_0428_M9_misf_G2  (endoplasmic reticulum)

2713. PAS_chr1-1_0428_M9_ERNG_FL_NG_Htm1p_Pdi1P complex ER demanosylation (PAS_chr1-1_0428_ERAD4A_sec_Mnl1p_Pdi1p_complex)
   2 H2O + PAS_chr1-1_0428_M9_misf_G2 => 2 D-Mannose + PAS_chr1-1_0428_M9_misf_G3  (endoplasmic reticulum)

2714. PAS chr1-1 0428 M9 GPImisfoldII (PAS_chr1-1_0428_ERAD5B)
   PAS_chr1-1_0428_M9_misf_G3 => PAS_chr1-1_0428_M9_misf_G4  (endoplasmic reticulum)

2715. PAS_chr1-1_0428_M9_Survaliancecplx formation of misfoled protein_Yos9p_Hrd3p_Hrd1p_Usa1p_Der1p (PAS_chr1-1_0428_ERADL_sec_Ubc6p_Ubc7p_Yos9p_Hrd1p_Hrd3p_Der1p_Usa1p_complex)
   PAS_chr1-1_0428_M9_misf_G4 => PAS_chr1-1_0428_M9_misf_G5  (endoplasmic reticulum)

2716. PAS chr1-1 0428 M9 cycle accumulation (PAS_chr1-1_0428_cycle_accumulation)
   PAS_chr1-1_0428_M9_misf => PAS_chr1-1_0428_M9_misf2  (endoplasmic reticulum)

2717. PAS chr1-1 0428 M9 cycle accumulation sec acc kar2p complex (PAS_chr1-1_0428_cycle_accumulation_sec_acc_Kar2p_complex)
   270 ATP + 270 H2O + PAS_chr1-1_0428_M9_misf2 => 270 ADP + 270 Phosphate + 270 H+ + PAS_chr1-1_0428_M9_misfolding_acc  (endoplasmic reticulum)

2718. PAS_chr1-1_0447_DSB_OG_M1_ERNG_NG_OSTC_complex ER N-glycosylation (PAS_chr1-1_0447_ERNG_NG_sec_OSTC_complex)
   (Glc)3(GlcNAc)2(Man)9(PP-Dol)1 + PAS_chr1-1_0447_DSB_OG_M1 => Dolichyl phosphate + PAS_chr1-1_0447_DSB_OG_M1_G3M9  (endoplasmic reticulum)

2719. PAS_chr1-1_0447_DSB_OG_M1_ERNG_FLI_NG_Cwh41p_complex ER Glycan trimming I (PAS_chr1-1_0447_ERNG_FLI_NG_sec_Cwh41p_complex)
   H2O + PAS_chr1-1_0447_DSB_OG_M1_G3M9 => D-Glucose + PAS_chr1-1_0447_DSB_OG_M1_G2M9  (endoplasmic reticulum)

2720. PAS_chr1-1_0447_DSB_OG_M1_ERNG_FLII_NG_Rot2p_complex ER Glycan trimming II (PAS_chr1-1_0447_ERNG_FLII_NG_sec_Rot2p_complex)
   H2O + PAS_chr1-1_0447_DSB_OG_M1_G2M9 => D-Glucose + PAS_chr1-1_0447_DSB_OG_M1_G1M9  (endoplasmic reticulum)

2721. PAS_chr1-1_0447_DSB_OG_M1_ERNG_FLIII_NG_Rot2p_complex ER Glycan trimming III (PAS_chr1-1_0447_ERNG_FLIII_NG_sec_Rot2p_complex)
   H2O + PAS_chr1-1_0447_DSB_OG_M1_G1M9 => D-Glucose + PAS_chr1-1_0447_DSB_OG_M1_M9  (endoplasmic reticulum)

2722. PAS_chr1-1_0447_DSB_OG_M1_ERNG_FLIV_NG_Mns1p_complex ER demanosylation I (PAS_chr1-1_0447_ERNG_FLIV_NG_sec_Mns1p_complex)
   H2O + PAS_chr1-1_0447_DSB_OG_M1_M9 => D-Mannose + PAS_chr1-1_0447_DSB_OG_M1_M8  (endoplasmic reticulum)

2723. PAS_chr1-1_0447_DSB_OG_M1_M8_s_COPII_normal_ERGL1A_sec_Sec12p_Sar1p_Sec23p_Sec24p_Erv29p_Bet1p_Bos1p_complex Pre budding complex forming for soluble proteins (PAS_chr1-1_0447_COPII_normal_ERGL1A_sec_Sec12p_Sar1p_Sec23p_Sec24p_Erv29p_Bet1p_Bos1p_complex)
   H2O + GTP + PAS_chr1-1_0447_DSB_OG_M1_M8 => Phosphate + H+ + GDP + PAS_chr1-1_0447_DSB_OG_M1_M8_COP_coated  (endoplasmic reticulum)

2724. PAS_chr1-1_0447_DSB_OG_M1_M8_s_COPII_normal_ERGL1A_sec_Sec12p_Sar1p_Shl23p_Lst1p_Erv29p_Bet1p_Bos1p_complex Pre budding complex forming for soluble proteins (PAS_chr1-1_0447_COPII_normal_ERGL1A_sec_Sec12p_Sar1p_Shl23p_Lst1p_Erv29p_Bet1p_Bos1p_complex)
   H2O + GTP + PAS_chr1-1_0447_DSB_OG_M1_M8 => Phosphate + H+ + GDP + PAS_chr1-1_0447_DSB_OG_M1_M8_COP_coated  (endoplasmic reticulum)

2725. PAS chr1-1 0447 DSB OG M1 M9 ERAD misfold sec Kar2p complex (PAS_chr1-1_0447_misfold_ERAD_sec_Kar2p_complex)
   9 ATP + 9 H2O + PAS_chr1-1_0447_DSB_OG_M1_M9 => 9 ADP + 9 Phosphate + 9 H+ + PAS_chr1-1_0447_DSB_OG_M1_M9_misf  (endoplasmic reticulum)

2726. PAS chr1-1 0447 DSB OG M1 M9 ERAD2A sec Pdi1p complex (PAS_chr1-1_0447_ERAD2A_sec_Pdi1p_complex)
   2 Reduced glutathione + PAS_chr1-1_0447_DSB_OG_M1_M9_misf => 2 H+ + Oxidized glutathione + PAS_chr1-1_0447_DSB_OG_M1_M9_misf_G1  (endoplasmic reticulum)

2727. PAS_chr1-1_0447_DSB_OG_M1_M9_ER demanosylation_s_ERAD3A_sec_Mns1p_complex (PAS_chr1-1_0447_ERAD3A_sec_Mns1p_complex)
   H2O + PAS_chr1-1_0447_DSB_OG_M1_M9_misf_G1 => D-Mannose + PAS_chr1-1_0447_DSB_OG_M1_M9_misf_G2  (endoplasmic reticulum)

2728. PAS_chr1-1_0447_DSB_OG_M1_M9_ERNG_FL_NG_Htm1p_Pdi1P complex ER demanosylation (PAS_chr1-1_0447_ERAD4A_sec_Mnl1p_Pdi1p_complex)
   H2O + PAS_chr1-1_0447_DSB_OG_M1_M9_misf_G2 => D-Mannose + PAS_chr1-1_0447_DSB_OG_M1_M9_misf_G3  (endoplasmic reticulum)

2729. PAS chr1-1 0447 DSB OG M1 M9 GPImisfoldII (PAS_chr1-1_0447_ERAD5B)
   PAS_chr1-1_0447_DSB_OG_M1_M9_misf_G3 => PAS_chr1-1_0447_DSB_OG_M1_M9_misf_G4  (endoplasmic reticulum)

2730. PAS_chr1-1_0447_DSB_OG_M1_M9_Survaliancecplx formation of misfoled protein_Yos9p_Hrd3p_Hrd1p_Usa1p_Der1p (PAS_chr1-1_0447_ERADL_sec_Ubc6p_Ubc7p_Yos9p_Hrd1p_Hrd3p_Der1p_Usa1p_complex)
   PAS_chr1-1_0447_DSB_OG_M1_M9_misf_G4 => PAS_chr1-1_0447_DSB_OG_M1_M9_misf_G5  (endoplasmic reticulum)

2731. PAS chr1-1 0447 DSB OG M1 M9 cycle accumulation sec pdi1p ero1p complex (PAS_chr1-1_0447_cycle_accumulation_sec_pdi1p_ero1p_complex)
   10 Oxygen + 20 Reduced glutathione + PAS_chr1-1_0447_DSB_OG_M1_M9_misf => 10 H2O2 + 10 Oxidized glutathione + PAS_chr1-1_0447_DSB_OG_M1_M9_misf2  (endoplasmic reticulum)

2732. PAS chr1-1 0447 DSB OG M1 M9 cycle accumulation sec acc kar2p complex (PAS_chr1-1_0447_cycle_accumulation_sec_acc_Kar2p_complex)
   90 ATP + 90 H2O + PAS_chr1-1_0447_DSB_OG_M1_M9_misf2 => 90 ADP + 90 Phosphate + 90 H+ + PAS_chr1-1_0447_DSB_OG_M1_M9_misfolding_acc  (endoplasmic reticulum)

2733. PAS_chr1-3_0066_ERNG_NG_OSTC_complex ER N-glycosylation (PAS_chr1-3_0066_ERNG_NG_sec_OSTC_complex)
   2 (Glc)3(GlcNAc)2(Man)9(PP-Dol)1 + PAS_chr1-3_0066 => 2 Dolichyl phosphate + PAS_chr1-3_0066_G3M9  (endoplasmic reticulum)

2734. PAS_chr1-3_0066_ERNG_FLI_NG_Cwh41p_complex ER Glycan trimming I (PAS_chr1-3_0066_ERNG_FLI_NG_sec_Cwh41p_complex)
   2 H2O + PAS_chr1-3_0066_G3M9 => 2 D-Glucose + PAS_chr1-3_0066_G2M9  (endoplasmic reticulum)

2735. PAS_chr1-3_0066_ERNG_FLII_NG_Rot2p_complex ER Glycan trimming II (PAS_chr1-3_0066_ERNG_FLII_NG_sec_Rot2p_complex)
   2 H2O + PAS_chr1-3_0066_G2M9 => 2 D-Glucose + PAS_chr1-3_0066_G1M9  (endoplasmic reticulum)

2736. PAS_chr1-3_0066_ERNG_FLIII_NG_Rot2p_complex ER Glycan trimming III (PAS_chr1-3_0066_ERNG_FLIII_NG_sec_Rot2p_complex)
   2 H2O + PAS_chr1-3_0066_G1M9 => 2 D-Glucose + PAS_chr1-3_0066_M9  (endoplasmic reticulum)

2737. PAS_chr1-3_0066_ERNG_FLIV_NG_Mns1p_complex ER demanosylation I (PAS_chr1-3_0066_ERNG_FLIV_NG_sec_Mns1p_complex)
   2 H2O + PAS_chr1-3_0066_M9 => 2 D-Mannose + PAS_chr1-3_0066_M8  (endoplasmic reticulum)

2738. PAS_chr1-3_0066_M8_COPII_TransM_ERGL1B_sec_Sec12p_Sar1p_Sec23p_Sec24p_Bet1p_Bos1p_complex Pre budding complex forming for soluble proteins (PAS_chr1-3_0066_COPII_TransM_ERGL1B_sec_Sec12p_Sar1p_Sec23p_Sec24p_Bet1p_Bos1p_complex)
   H2O + GTP + PAS_chr1-3_0066_M8 => Phosphate + H+ + GDP + PAS_chr1-3_0066_M8_COP_coated  (endoplasmic reticulum)

2739. PAS_chr1-3_0066_M8_COPII_TransM_ERGL1B_sec_Sec12p_Sar1p_Shl23p_Lst1p_Bet1p_Bos1p_complex Pre budding complex forming for soluble proteins (PAS_chr1-3_0066_COPII_TransM_ERGL1B_sec_Sec12p_Sar1p_Shl23p_Lst1p_Bet1p_Bos1p_complex)
   H2O + GTP + PAS_chr1-3_0066_M8 => Phosphate + H+ + GDP + PAS_chr1-3_0066_M8_COP_coated  (endoplasmic reticulum)

2740. PAS chr1-3 0066 M9 ERAD misfold sec Kar2p complex (PAS_chr1-3_0066_misfold_ERAD_sec_Kar2p_complex)
   21 ATP + 21 H2O + PAS_chr1-3_0066_M9 => 21 ADP + 21 Phosphate + 21 H+ + PAS_chr1-3_0066_M9_misf  (endoplasmic reticulum)

2741. PAS chr1-3 0066 M9 ERAD2B (PAS_chr1-3_0066_ERAD2B)
   PAS_chr1-3_0066_M9_misf => PAS_chr1-3_0066_M9_misf_G1  (endoplasmic reticulum)

2742. PAS_chr1-3_0066_M9_ER demanosylation_s_ERAD3A_sec_Mns1p_complex (PAS_chr1-3_0066_ERAD3A_sec_Mns1p_complex)
   2 H2O + PAS_chr1-3_0066_M9_misf_G1 => 2 D-Mannose + PAS_chr1-3_0066_M9_misf_G2  (endoplasmic reticulum)

2743. PAS_chr1-3_0066_M9_ERNG_FL_NG_Htm1p_Pdi1P complex ER demanosylation (PAS_chr1-3_0066_ERAD4A_sec_Mnl1p_Pdi1p_complex)
   2 H2O + PAS_chr1-3_0066_M9_misf_G2 => 2 D-Mannose + PAS_chr1-3_0066_M9_misf_G3  (endoplasmic reticulum)

2744. PAS chr1-3 0066 M9 GPImisfoldII (PAS_chr1-3_0066_ERAD5B)
   PAS_chr1-3_0066_M9_misf_G3 => PAS_chr1-3_0066_M9_misf_G4  (endoplasmic reticulum)

2745. PAS chr1-3 0066 M9 sec Ubc6p Ubc7p Hrd1p Hrd3p Der1p complex (PAS_chr1-3_0066_ERADM_sec_Ubc6p_Ubc7p_Hrd1p_Hrd3p_Der1p_complex)
   PAS_chr1-3_0066_M9_misf_G4 => PAS_chr1-3_0066_M9_misf_G5  (endoplasmic reticulum)

2746. PAS chr1-3 0066 M9 ERADM2 sec Ubc6p Ubc7p Doa10p complex (PAS_chr1-3_0066_ERADM2_sec_Ubc6p_Ubc7p_Doa10p_complex)
   PAS_chr1-3_0066_M9_misf_G4 => PAS_chr1-3_0066_M9_misf_G5  (endoplasmic reticulum)

2747. PAS chr1-3 0066 M9 cycle accumulation (PAS_chr1-3_0066_cycle_accumulation)
   PAS_chr1-3_0066_M9_misf => PAS_chr1-3_0066_M9_misf2  (endoplasmic reticulum)

2748. PAS chr1-3 0066 M9 cycle accumulation sec acc kar2p complex (PAS_chr1-3_0066_cycle_accumulation_sec_acc_Kar2p_complex)
   210 ATP + 210 H2O + PAS_chr1-3_0066_M9_misf2 => 210 ADP + 210 Phosphate + 210 H+ + PAS_chr1-3_0066_M9_misfolding_acc  (endoplasmic reticulum)

2749. PAS_chr1-3_0138_ERNG_NG_OSTC_complex ER N-glycosylation (PAS_chr1-3_0138_ERNG_NG_sec_OSTC_complex)
   2 (Glc)3(GlcNAc)2(Man)9(PP-Dol)1 + PAS_chr1-3_0138 => 2 Dolichyl phosphate + PAS_chr1-3_0138_G3M9  (endoplasmic reticulum)

2750. PAS_chr1-3_0138_ERNG_FLI_NG_Cwh41p_complex ER Glycan trimming I (PAS_chr1-3_0138_ERNG_FLI_NG_sec_Cwh41p_complex)
   2 H2O + PAS_chr1-3_0138_G3M9 => 2 D-Glucose + PAS_chr1-3_0138_G2M9  (endoplasmic reticulum)

2751. PAS_chr1-3_0138_ERNG_FLII_NG_Rot2p_complex ER Glycan trimming II (PAS_chr1-3_0138_ERNG_FLII_NG_sec_Rot2p_complex)
   2 H2O + PAS_chr1-3_0138_G2M9 => 2 D-Glucose + PAS_chr1-3_0138_G1M9  (endoplasmic reticulum)

2752. PAS_chr1-3_0138_ERNG_FLIII_NG_Rot2p_complex ER Glycan trimming III (PAS_chr1-3_0138_ERNG_FLIII_NG_sec_Rot2p_complex)
   2 H2O + PAS_chr1-3_0138_G1M9 => 2 D-Glucose + PAS_chr1-3_0138_M9  (endoplasmic reticulum)

2753. PAS_chr1-3_0138_ERNG_FLIV_NG_Mns1p_complex ER demanosylation I (PAS_chr1-3_0138_ERNG_FLIV_NG_sec_Mns1p_complex)
   2 H2O + PAS_chr1-3_0138_M9 => 2 D-Mannose + PAS_chr1-3_0138_M8  (endoplasmic reticulum)

2754. PAS_chr1-3_0138_M8_COPII_TransM_ERGL1B_sec_Sec12p_Sar1p_Sec23p_Sec24p_Bet1p_Bos1p_complex Pre budding complex forming for soluble proteins (PAS_chr1-3_0138_COPII_TransM_ERGL1B_sec_Sec12p_Sar1p_Sec23p_Sec24p_Bet1p_Bos1p_complex)
   H2O + GTP + PAS_chr1-3_0138_M8 => Phosphate + H+ + GDP + PAS_chr1-3_0138_M8_COP_coated  (endoplasmic reticulum)

2755. PAS_chr1-3_0138_M8_COPII_TransM_ERGL1B_sec_Sec12p_Sar1p_Shl23p_Lst1p_Bet1p_Bos1p_complex Pre budding complex forming for soluble proteins (PAS_chr1-3_0138_COPII_TransM_ERGL1B_sec_Sec12p_Sar1p_Shl23p_Lst1p_Bet1p_Bos1p_complex)
   H2O + GTP + PAS_chr1-3_0138_M8 => Phosphate + H+ + GDP + PAS_chr1-3_0138_M8_COP_coated  (endoplasmic reticulum)

2756. PAS chr1-3 0138 M9 ERAD misfold sec Kar2p complex (PAS_chr1-3_0138_misfold_ERAD_sec_Kar2p_complex)
   10 ATP + 10 H2O + PAS_chr1-3_0138_M9 => 10 ADP + 10 Phosphate + 10 H+ + PAS_chr1-3_0138_M9_misf  (endoplasmic reticulum)

2757. PAS chr1-3 0138 M9 ERAD2B (PAS_chr1-3_0138_ERAD2B)
   PAS_chr1-3_0138_M9_misf => PAS_chr1-3_0138_M9_misf_G1  (endoplasmic reticulum)

2758. PAS_chr1-3_0138_M9_ER demanosylation_s_ERAD3A_sec_Mns1p_complex (PAS_chr1-3_0138_ERAD3A_sec_Mns1p_complex)
   2 H2O + PAS_chr1-3_0138_M9_misf_G1 => 2 D-Mannose + PAS_chr1-3_0138_M9_misf_G2  (endoplasmic reticulum)

2759. PAS_chr1-3_0138_M9_ERNG_FL_NG_Htm1p_Pdi1P complex ER demanosylation (PAS_chr1-3_0138_ERAD4A_sec_Mnl1p_Pdi1p_complex)
   2 H2O + PAS_chr1-3_0138_M9_misf_G2 => 2 D-Mannose + PAS_chr1-3_0138_M9_misf_G3  (endoplasmic reticulum)

2760. PAS chr1-3 0138 M9 GPImisfoldII (PAS_chr1-3_0138_ERAD5B)
   PAS_chr1-3_0138_M9_misf_G3 => PAS_chr1-3_0138_M9_misf_G4  (endoplasmic reticulum)

2761. PAS_chr1-3_0138_M9_Survaliancecplx formation of misfoled protein_Yos9p_Hrd3p_Hrd1p_Usa1p_Der1p (PAS_chr1-3_0138_ERADL_sec_Ubc6p_Ubc7p_Yos9p_Hrd1p_Hrd3p_Der1p_Usa1p_complex)
   PAS_chr1-3_0138_M9_misf_G4 => PAS_chr1-3_0138_M9_misf_G5  (endoplasmic reticulum)

2762. PAS chr1-3 0138 M9 cycle accumulation (PAS_chr1-3_0138_cycle_accumulation)
   PAS_chr1-3_0138_M9_misf => PAS_chr1-3_0138_M9_misf2  (endoplasmic reticulum)

2763. PAS chr1-3 0138 M9 cycle accumulation sec acc kar2p complex (PAS_chr1-3_0138_cycle_accumulation_sec_acc_Kar2p_complex)
   100 ATP + 100 H2O + PAS_chr1-3_0138_M9_misf2 => 100 ADP + 100 Phosphate + 100 H+ + PAS_chr1-3_0138_M9_misfolding_acc  (endoplasmic reticulum)

2764. PAS_chr1-3_0153_ERNG_NG_OSTC_complex ER N-glycosylation (PAS_chr1-3_0153_ERNG_NG_sec_OSTC_complex)
   2 (Glc)3(GlcNAc)2(Man)9(PP-Dol)1 + PAS_chr1-3_0153 => 2 Dolichyl phosphate + PAS_chr1-3_0153_G3M9  (endoplasmic reticulum)

2765. PAS_chr1-3_0153_ERNG_FLI_NG_Cwh41p_complex ER Glycan trimming I (PAS_chr1-3_0153_ERNG_FLI_NG_sec_Cwh41p_complex)
   2 H2O + PAS_chr1-3_0153_G3M9 => 2 D-Glucose + PAS_chr1-3_0153_G2M9  (endoplasmic reticulum)

2766. PAS_chr1-3_0153_ERNG_FLII_NG_Rot2p_complex ER Glycan trimming II (PAS_chr1-3_0153_ERNG_FLII_NG_sec_Rot2p_complex)
   2 H2O + PAS_chr1-3_0153_G2M9 => 2 D-Glucose + PAS_chr1-3_0153_G1M9  (endoplasmic reticulum)

2767. PAS_chr1-3_0153_ERNG_FLIII_NG_Rot2p_complex ER Glycan trimming III (PAS_chr1-3_0153_ERNG_FLIII_NG_sec_Rot2p_complex)
   2 H2O + PAS_chr1-3_0153_G1M9 => 2 D-Glucose + PAS_chr1-3_0153_M9  (endoplasmic reticulum)

2768. PAS_chr1-3_0153_ERNG_FLIV_NG_Mns1p_complex ER demanosylation I (PAS_chr1-3_0153_ERNG_FLIV_NG_sec_Mns1p_complex)
   2 H2O + PAS_chr1-3_0153_M9 => 2 D-Mannose + PAS_chr1-3_0153_M8  (endoplasmic reticulum)

2769. PAS_chr1-3_0153_M8_COPII_TransM_ERGL1B_sec_Sec12p_Sar1p_Sec23p_Sec24p_Bet1p_Bos1p_complex Pre budding complex forming for soluble proteins (PAS_chr1-3_0153_COPII_TransM_ERGL1B_sec_Sec12p_Sar1p_Sec23p_Sec24p_Bet1p_Bos1p_complex)
   H2O + GTP + PAS_chr1-3_0153_M8 => Phosphate + H+ + GDP + PAS_chr1-3_0153_M8_COP_coated  (endoplasmic reticulum)

2770. PAS_chr1-3_0153_M8_COPII_TransM_ERGL1B_sec_Sec12p_Sar1p_Shl23p_Lst1p_Bet1p_Bos1p_complex Pre budding complex forming for soluble proteins (PAS_chr1-3_0153_COPII_TransM_ERGL1B_sec_Sec12p_Sar1p_Shl23p_Lst1p_Bet1p_Bos1p_complex)
   H2O + GTP + PAS_chr1-3_0153_M8 => Phosphate + H+ + GDP + PAS_chr1-3_0153_M8_COP_coated  (endoplasmic reticulum)

2771. PAS chr1-3 0153 M9 ERAD misfold sec Kar2p complex (PAS_chr1-3_0153_misfold_ERAD_sec_Kar2p_complex)
   13 ATP + 13 H2O + PAS_chr1-3_0153_M9 => 13 ADP + 13 Phosphate + 13 H+ + PAS_chr1-3_0153_M9_misf  (endoplasmic reticulum)

2772. PAS chr1-3 0153 M9 ERAD2B (PAS_chr1-3_0153_ERAD2B)
   PAS_chr1-3_0153_M9_misf => PAS_chr1-3_0153_M9_misf_G1  (endoplasmic reticulum)

2773. PAS_chr1-3_0153_M9_ER demanosylation_s_ERAD3A_sec_Mns1p_complex (PAS_chr1-3_0153_ERAD3A_sec_Mns1p_complex)
   2 H2O + PAS_chr1-3_0153_M9_misf_G1 => 2 D-Mannose + PAS_chr1-3_0153_M9_misf_G2  (endoplasmic reticulum)

2774. PAS_chr1-3_0153_M9_ERNG_FL_NG_Htm1p_Pdi1P complex ER demanosylation (PAS_chr1-3_0153_ERAD4A_sec_Mnl1p_Pdi1p_complex)
   2 H2O + PAS_chr1-3_0153_M9_misf_G2 => 2 D-Mannose + PAS_chr1-3_0153_M9_misf_G3  (endoplasmic reticulum)

2775. PAS chr1-3 0153 M9 GPImisfoldII (PAS_chr1-3_0153_ERAD5B)
   PAS_chr1-3_0153_M9_misf_G3 => PAS_chr1-3_0153_M9_misf_G4  (endoplasmic reticulum)

2776. PAS chr1-3 0153 M9 sec Ubc6p Ubc7p Hrd1p Hrd3p Der1p complex (PAS_chr1-3_0153_ERADM_sec_Ubc6p_Ubc7p_Hrd1p_Hrd3p_Der1p_complex)
   PAS_chr1-3_0153_M9_misf_G4 => PAS_chr1-3_0153_M9_misf_G5  (endoplasmic reticulum)

2777. PAS chr1-3 0153 M9 ERADM2 sec Ubc6p Ubc7p Doa10p complex (PAS_chr1-3_0153_ERADM2_sec_Ubc6p_Ubc7p_Doa10p_complex)
   PAS_chr1-3_0153_M9_misf_G4 => PAS_chr1-3_0153_M9_misf_G5  (endoplasmic reticulum)

2778. PAS chr1-3 0153 M9 cycle accumulation (PAS_chr1-3_0153_cycle_accumulation)
   PAS_chr1-3_0153_M9_misf => PAS_chr1-3_0153_M9_misf2  (endoplasmic reticulum)

2779. PAS chr1-3 0153 M9 cycle accumulation sec acc kar2p complex (PAS_chr1-3_0153_cycle_accumulation_sec_acc_Kar2p_complex)
   130 ATP + 130 H2O + PAS_chr1-3_0153_M9_misf2 => 130 ADP + 130 Phosphate + 130 H+ + PAS_chr1-3_0153_M9_misfolding_acc  (endoplasmic reticulum)

2780. PAS_chr1-3_0156_OG_M1_ERNG_NG_OSTC_complex ER N-glycosylation (PAS_chr1-3_0156_ERNG_NG_sec_OSTC_complex)
   (Glc)3(GlcNAc)2(Man)9(PP-Dol)1 + PAS_chr1-3_0156_OG_M1 => Dolichyl phosphate + PAS_chr1-3_0156_OG_M1_G3M9  (endoplasmic reticulum)

2781. PAS_chr1-3_0156_OG_M1_ERNG_FLI_NG_Cwh41p_complex ER Glycan trimming I (PAS_chr1-3_0156_ERNG_FLI_NG_sec_Cwh41p_complex)
   H2O + PAS_chr1-3_0156_OG_M1_G3M9 => D-Glucose + PAS_chr1-3_0156_OG_M1_G2M9  (endoplasmic reticulum)

2782. PAS_chr1-3_0156_OG_M1_ERNG_FLII_NG_Rot2p_complex ER Glycan trimming II (PAS_chr1-3_0156_ERNG_FLII_NG_sec_Rot2p_complex)
   H2O + PAS_chr1-3_0156_OG_M1_G2M9 => D-Glucose + PAS_chr1-3_0156_OG_M1_G1M9  (endoplasmic reticulum)

2783. PAS_chr1-3_0156_OG_M1_ERNG_FLIII_NG_Rot2p_complex ER Glycan trimming III (PAS_chr1-3_0156_ERNG_FLIII_NG_sec_Rot2p_complex)
   H2O + PAS_chr1-3_0156_OG_M1_G1M9 => D-Glucose + PAS_chr1-3_0156_OG_M1_M9  (endoplasmic reticulum)

2784. PAS_chr1-3_0156_OG_M1_ERNG_FLIV_NG_Mns1p_complex ER demanosylation I (PAS_chr1-3_0156_ERNG_FLIV_NG_sec_Mns1p_complex)
   H2O + PAS_chr1-3_0156_OG_M1_M9 => D-Mannose + PAS_chr1-3_0156_OG_M1_M8  (endoplasmic reticulum)

2785. PAS_chr1-3_0156_OG_M1_M8_COPII_TransM_ERGL1B_sec_Sec12p_Sar1p_Sec23p_Sec24p_Bet1p_Bos1p_complex Pre budding complex forming for soluble proteins (PAS_chr1-3_0156_COPII_TransM_ERGL1B_sec_Sec12p_Sar1p_Sec23p_Sec24p_Bet1p_Bos1p_complex)
   H2O + GTP + PAS_chr1-3_0156_OG_M1_M8 => Phosphate + H+ + GDP + PAS_chr1-3_0156_OG_M1_M8_COP_coated  (endoplasmic reticulum)

2786. PAS_chr1-3_0156_OG_M1_M8_COPII_TransM_ERGL1B_sec_Sec12p_Sar1p_Shl23p_Lst1p_Bet1p_Bos1p_complex Pre budding complex forming for soluble proteins (PAS_chr1-3_0156_COPII_TransM_ERGL1B_sec_Sec12p_Sar1p_Shl23p_Lst1p_Bet1p_Bos1p_complex)
   H2O + GTP + PAS_chr1-3_0156_OG_M1_M8 => Phosphate + H+ + GDP + PAS_chr1-3_0156_OG_M1_M8_COP_coated  (endoplasmic reticulum)

2787. PAS chr1-3 0156 OG M1 M9 ERAD misfold sec Kar2p complex (PAS_chr1-3_0156_misfold_ERAD_sec_Kar2p_complex)
   7 ATP + 7 H2O + PAS_chr1-3_0156_OG_M1_M9 => 7 ADP + 7 Phosphate + 7 H+ + PAS_chr1-3_0156_OG_M1_M9_misf  (endoplasmic reticulum)